Model Exported from COBRA Toolbox (emilpaulitz/PCM): MetaCyc:L-aspartate biosynthesis
Organism: an organism or community that the file does not name
4 reactions and 2 genes.

reaction | equation | compartment | EC | gene rule | PMID
L-Aspartate:2-oxoglutarate aminotransferase | alpha-Ketoglutarate, 2-Oxoglutarate + Aspartate + 0.0205439 prot_G00463 → Glutamate + Oxaloacetate | chloroplast | 2.6.1.1 | ATAre_6_2G21880 | -
L-Aspartate:2-oxoglutarate aminotransferase (reversible) | Glutamate + Oxaloacetate + 0.0205439 prot_G00463 → alpha-Ketoglutarate, 2-Oxoglutarate + Aspartate | chloroplast | 2.6.1.1 | ATAre_6_2G21880 | -
L-Aspartate:2-oxoglutarate aminotransferase | alpha-Ketoglutarate, 2-Oxoglutarate + Aspartate + 0.0206248 prot_G00998 → Glutamate + Oxaloacetate | chloroplast | 2.6.1.1 | ATAre_6_4G38950 | -
L-Aspartate:2-oxoglutarate aminotransferase (reversible) | Glutamate + Oxaloacetate + 0.0206248 prot_G00998 → alpha-Ketoglutarate, 2-Oxoglutarate + Aspartate | chloroplast | 2.6.1.1 | ATAre_6_4G38950 | -

Genes: ATAre_6_2G21880, ATAre_6_4G38950